Tropheryma whipplei str. Twist SEED model (ModelSEED/ProjectNotebooks): genome-scale metabolic model of Tropheryma whipplei str. Twist
File Tropheryma whipplei str. Twist.xml in the GitHub repository ModelSEED/ProjectNotebooks.

The model has 677 reactions, 713 metabolites and 326 genes. Metabolites by compartment: cytosol 622, extracellular 91.

Subsystems (reactions, genes):
- Reactions with no subsystem: 408, 193
- Exchange and demand reactions: 46, 0
- Fatty Acid Biosynthesis FASII: 24, 7
- Purine conversions: 14, 9
- pyrimidine conversions: 13, 6
- De Novo Purine Biosynthesis: 11, 13
- Folate Biosynthesis: 10, 7
- Branched-Chain Amino Acid Biosynthesis: 10, 8
- Coenzyme A Biosynthesis: 9, 7
- Mevalonate Branch of Isoprenoid Biosynthesis: 9, 7
- Riboflavin, FMN and FAD metabolism: 8, 6
- Heme and Siroheme Biosynthesis: 8, 7
- Common Pathway For Synthesis of Aromatic Compounds (DAHP synthase to chorismate): 7, 8
- NAD and NADP cofactor biosynthesis global: 6, 6
- Formaldehyde assimilation: Ribulose monophosphate pathway: 5, 4
- Pentose phosphate pathway: 5, 4
- Menaquinone and Phylloquinone Biosynthesis: 5, 5
- dTDP-rhamnose synthesis: 4, 4
- Threonine and Homoserine Biosynthesis: 4, 4
- Glycolysis and Gluconeogenesis: 4, 4
- Pterin biosynthesis: 4, 1
- Methionine Biosynthesis: 4, 4
- Glycine cleavage system: 3, 4
- Sialic Acid Metabolism: 3, 2
- Isoprenoid Biosynthesis: 3, 2
- MLST: 3, 2
- Mannose Metabolism: 3, 4
- Leucine Degradation and HMG-CoA Metabolism: 2, 2
- Isoleucine degradation: 2, 2
- Pyruvate metabolism II: acetyl-CoA, acetogenesis from pyruvate: 2, 4
- Deoxyribose and Deoxynucleoside Catabolism: 2, 1
- Glycerol and Glycerol-3-phosphate Uptake and Utilization: 2, 1
- Carotenoids: 2, 2
- Pyridoxin (Vitamin B6) Biosynthesis: 2, 3
- Pyruvate metabolism I: anaplerotic reactions, PEP: 2, 2
- Phenylalanine and Tyrosine Branches from Chorismate: 2, 1
- Proline Synthesis: 2, 1
- Teichoic and lipoteichoic acids biosynthesis: 1, 1
- Alanine biosynthesis: 1, 1
- One-carbon metabolism by tetrahydropterines: 1, 1
- Methicillin resistance in Staphylococci: 1, 1
- D-ribose utilization: 1, 1
- Siderophore enterobactin biosynthesis and ferric enterbactin transport: 1, 1
- Ubiquinone Biosynthesis: 1, 1
- L-ascorbate utilization (and related gene clusters): 1, 1
- Nudix proteins (nucleoside triphosphate hydrolases): 1, 1
- Serine-glyoxylate cycle: 1, 1
- TCA Cycle: 1, 2
- tRNA processing: 1, 3
- Thiamin biosynthesis: 1, 1
- Valine degradation: 1, 1
- Glu-tRNA(Gln) transamidation: 1, 1
- Inorganic Sulfur Assimilation: 1, 1
- Glycolate, glyoxylate interconversions: 1, 1
- Entner-Doudoroff Pathway: 1, 1
- Terminal cytochrome C oxidases: 1, 3
- Glutamine, Glutamate, Aspartate and Asparagine Biosynthesis: 1, 1
- Chorismate Synthesis: 1, 1
- Cobalamin synthesis: 1, 1
- tRNA modification Archaea Henri: 1, 1
- Biotin biosynthesis: 1, 1

Biomass reaction Biomass: 40 H2O + 40 ATP + 4.08263e-06 NAD + 3.64737e-06 NADP + 3.53757e-06 CoA + 1.53563e-05 PPi + 3.45173e-06 FAD + 1.09866e-05 Pyridoxal phosphate + 6.77369e-06 S-Adenosyl-L-methionine + 7.81128e-06 AMP + 4.4018e-06 Heme + 4.914e-05 Mn2+ + 6.12858e-06 GDP + 4.158e-05 Zn2+ + 5.19751e-06 GTP + 8.39349e-06 CMP + 2.81532e-05 Sulfate + 5.63063e-06 CTP + 4.29e-05 Cu2+ + 6.75676e-05 Ca2+ + 6.10091e-06 Tetrahydrofolate + 6.73991e-06 CDP + 7.72201e-05 Cl- + 7.46603e-06 GMP + 4.58085e-05 Co2+ + 5.73822e-06 10-Formyltetrahydrofolate + 6.93001e-05 K+ + 7.18804e-06 Riboflavin + 0.000112613 Mg + 5.91401e-06 5-Methyltetrahydrofolate + 1.42401e-05 Bactoprenyl diphosphate + 4.82625e-05 Fe2+ + 4.82625e-05 fe3 + 9.86497e-07 tcam + 0.025 DNA + 0.05 mRNA + 0.5 Protein + 7.5706e-06 ACP + 3.85e-06 2-Demethylmenaquinone 8 + 3.77472e-06 Menaquinone 8 + 6.6387e-06 Peptidoglycan polymer (n subunits) + 1.57353e-06 glycerol teichoic acid (n=45), linked, unsubstituted + 1.13852e-06 glycerol teichoic acid (n=45), linked, D-ala substituted + 8.40653e-07 glycerol teichoic acid (n=45), linked, glucose substituted + 2.84803e-06 Stearoyllipoteichoic acid (n=24), linked, unsubstituted + 2.8654e-06 Isoheptadecanoyllipoteichoic acid (n=24), linked, unsubstituted + 2.8654e-06 Anteisoheptadecanoyllipoteichoic acid (n=24), linked, unsubstituted + 1.54653e-06 Stearoyllipoteichoic acid (n=24), linked, glucose substituted + 1.55164e-06 Isoheptadecanoyllipoteichoic acid (n=24), linked, glucose substituted + 1.55164e-06 Anteisoheptadecanoyllipoteichoic acid (n=24), linked, glucose substituted + 1.38621e-06 Stearoyllipoteichoic acid (n=24), linked, N-acetyl-D-glucosamine + 1.39031e-06 Isoheptadecanoyllipoteichoic acid (n=24), linked, N-acetyl-D-glucosamine + 1.39031e-06 Anteisoheptadecanoyllipoteichoic acid (n=24), linked, N-acetyl-D-glucosamine + 2.08063e-06 Stearoyllipoteichoic acid (n=24), linked, D-alanine substituted + 2.08988e-06 Isoheptadecanoyllipoteichoic acid (n=24), linked, D-alanine substituted + 2.08988e-06 Anteisoheptadecanoyllipoteichoic acid (n=24), linked, D-alanine substituted + 1.70999e-05 Stearoylcardiolipin (B. subtilis) + 1.77809e-05 Isoheptadecanoylcardiolipin (B. subtilis) + 1.77809e-05 Anteisoheptadecanoylcardiolipin (B. subtilis) => 40 ADP + 40 Phosphate + 40 H+ + Biomass + 7.5706e-06 apo-ACP + 1.01914e-05 Peptidoglycan polymer (n-1 subunits)